698955.3 (emmamglass/bacterialvaginosis_interactions): Reactions with no subsystem
Organism: Gardnerella vaginalis 55152
88 reactions and 49 genes.
Gene identifiers with a prefix, such as gvg:HMPREF0421_20414, appear to be sequence matches in KEGG and can belong to other species.

- UDP-L-arabinofuranose <-> UDP-L-arabinose in the cytosol. Os03g0599800 protein (EC 5.4.99.30), encoded by gvg:HMPREF0421_20414 or lacy:A4V08_23345.
- 2 GTP <-> 2 PPi + cdiGMP + 2 H+ in the cytosol. Pled (EC 2.7.7.65), encoded by bsed:DN745_08300 or bmx:BMS_2753 or mbu:Mbur_1899 or dto:TOL2_C38020 or gba:J421_2715 or arp:NIES39_J01280 or pcay:FRD00_28285 or cap:CLDAP_13880.
- 1,2-Diacyl-3-O-(alpha-D-glucopyranosyl)-sn-glycerol + UDP-glucose <-> Glcalpha1->2Glcalpha1->3acyl2Gro + UDP in the cytosol. Udp-Glucose:1,2-Diacyl-3-O-(Alpha-D-Glucopyranosyl)-Sn-Glycerol (1->2) Glucosyltransferase (EC 2.4.1.208), encoded by fma:FMG_0874.
- Base Q + tRNA guanine <-> tRNA queuine + Guanine in the cytosol. tRNA-guanine:queuine tRNA-ribosyltransferase (EC 2.4.2.29), encoded by gvh:HMPREF9231_0066.
- Starch <-> Dextrin in the cytosol. Alpha-Amylase, Amy3, Putative / 1,4-Alpha-D-Glucan Glucanohydrolase, Putative (EC 3.2.1.1), encoded by gvg:HMPREF0421_20579 or gvg:HMPREF0421_20243.
- N-Acetylmuramoyl-Ala + H2O <-> N-Acetyl-D-muramoate + L-Alanine in the cytosol. N-Acetylmuramoyl-Ala amidohydrolase (EC 3.5.1.28), encoded by aur:HMPREF9243_1865 or cth:Cthe_0605 or lagl:BEN83_03485 or aft:BBF96_05200.
- L-ala-L-gln + H2O <-> L-Alanine + L-Glutamine in the cytosol. aminopeptidase (ala-gln), no gene assigned.
- L-met-L-ala + H2O <-> L-Alanine + L-Methionine in the cytosol. aminopeptidase (met-ala), no gene assigned.
- L-ala-L-leu + H2O <-> L-Alanine + L-Leucine in the cytosol. aminopeptidase (ala-leu), no gene assigned.
- L-ala-L-his + H2O <-> L-Histidine + L-Alanine in the cytosol. aminopeptidase (ala-his), no gene assigned.
- 0.5 L-Alanine + 0.25 L-Arginine + 0.5 L-Asparagine + 0.5 L-Aspartate + 0.05 L-Cysteine + 0.25 L-Glutamine + 0.5 L-Glutamate + 0.5 Glycine + 0.05 L-Histidine + 0.5 L-Isoleucine + 0.5 L-Leucine + 0.5 L-Lysine + 0.25 L-Methionine + 0.5 L-Phenylalanine + 0.25 L-Proline + 0.5 L-Serine + 0.5 L-Threonine + 0.05 L-Tryptophan + 0.25 L-Tyrosine + 0.5 L-Valine + H2O + 20 ATP -> Protein biosynthesis + 20 ADP + 20 Phosphate in the cytosol. Protein biosynthesis, no gene assigned.
- 0.4 Protein biosynthesis + 0.15 RNA transcription + 0.05 DNA replication + 0.05 Lipid + 0.2 Cell Wall polymer + 0.2 Cofactor Pool + 20 H2O + 20 ATP -> Biomass + 20 ADP + 20 Phosphate in the cytosol. Biomass Reaction, no gene assigned.
- L-Glutamine + Chorismate -> ABEE + Pyruvate + L-Glutamate + H+ in the cytosol. para-aminobenzoate synthetase component II, no gene assigned.
- 2-Hydroxyethyl-ThPP + Pyruvate <-> (2S)-2-hydroxy-2-methyl-3-oxobutanoate + TPP in the cytosol. (S)-2-Acetolactate pyruvate-lyase (carboxylating) (EC 2.2.1.6), encoded by gvh:HMPREF9231_0674.
- 2-Oxobutyrate + 2-Hydroxyethyl-ThPP <-> 2-Aceto-2-hydroxybutanoate + TPP in the cytosol. (S)-2-Aceto-2-hydroxybutanoate pyruvate-lyase (carboxylating) (EC 2.2.1.6), encoded by gvh:HMPREF9231_0674.
- Pyruvate + 2-Hydroxyethyl-ThPP <-> TPP + ALCTT in the cytosol. 2-Acetolactate pyruvate-lyase (carboxylating) (EC 2.2.1.6), encoded by gvh:HMPREF9231_0674.
- 2-Oxoglutarate + 2,5-Diaminopentanoate <-> L-Glutamate + L-Glutamate5-semialdehyde in the cytosol. Ornithine Aminotransferase, no gene assigned.
- 0.005 BIOT + 0.005 PAN + 0.005 Pyridoxol + 0.005 Folate + 0.005 Nicotinamide + 0.005 ABEE + 0.005 Riboflavin + 0.005 Thiamin + 0.005 Co2+ + 0.005 Mn2+ + 0.005 Mg + 0.005 Na+ + 0.005 Ca2+ + 0.005 Fe2+ + 0.005 K+ + 0.005 Cl- + 0.005 Acetyl-CoA + 0.0005 CoA + 0.0005 FAD + 0.005 NAD + 0.005 NADH + 0.005 NADP + 0.005 NADPH + 0.005 ATP + 0.005 ADP + 0.5 Phosphate + 0.005 PPi + 0.005 GTP + 0.005 GDP -> Cofactor Pool in the cytosol. Cofactor Pool, no gene assigned.
- Cyanoglycoside + H2O <-> Cyanohydrin + D-Glucose in the cytosol. Cyanoglycoside glucohydrolase (EC 3.2.1.21), encoded by noa:BKM31_32915 or now:GBF35_11770.
- Galactose + D-Glucose -> LACT + H2O in the cytosol. B-Galactosidase (EC 3.2.1.108, 3.2.1.23), encoded by gvg:HMPREF0421_20100 or gvg:HMPREF0421_21247 or lrs:PX52LOC_03356 or alus:STSP2_02529 or tit:Thit_0052.
- Glycodeoxycholate + H2O <-> Deoxycholate + Glycine in the cytosol. Glycodeoxycholate amidohydrolase (EC 3.5.1.24), encoded by metg:HT051_02635.
- Taurodeoxycholate + H2O <-> Taurine + Deoxycholate in the cytosol. Taurodeoxycholate amidohydrolase (EC 3.5.1.24), encoded by metg:HT051_02635.
- Adenylylselenate + ATP <-> 3'-Phosphoadenylylselenate + ADP + H+ in the cytosol. ATP:adenylylsulfate 3'-phosphotransferase (EC 2.7.1.25), encoded by gak:X907_0578 or azt:TSH58p_03810 or abq:ABAZ39_06030 or rpe:RPE_1761.
- Selenomethionine + H2O + ATP <-> Se-Adenosylselenomethionine + Phosphate + PPi + H+ in the cytosol. Atp:L-Selenomethione S-Adenosyltransferase (EC 2.5.1.6), encoded by gvg:HMPREF0421_20762.
- Monocarboxylic acid amide + H2O <-> Carboxylic acid + NH3 in the cytosol. Monocarboxylic acid amide amidohydrolase (EC 3.5.1.4), encoded by vei:Veis_0353 or lagg:B0E33_10030.
- Se-Adenosylselenohomocysteine + H2O <-> Selenohomocysteine + Adenosine in the cytosol. Se-Adenosylselenohomocysteine hydrolase (EC 3.3.1.1), encoded by gvh:HMPREF9231_1173.
- ATP + H2CO3 + Holo-[carboxylase] <-> Carboxybiotin-carboxyl-carrier protein + ADP + Phosphate + H+ in the cytosol. biotin carboxylase (EC 6.3.4.14), encoded by gvg:HMPREF0421_21230.
- 14 Farnesylfarnesylgeraniol + 37 1-4-Dihydroxy-2-naphthoate <-> 27 CO2 + 14 PPi + 135 H+ + 47 2dmmq7 in the cytosol. R05617_c, encoded by gvh:HMPREF9231_0993.
- H2S2O3 + O-Acetyl-L-serine + trdrd <-> Acetate + H+ + Sulfite + L-Cysteine + trdox in the cytosol. O3-Acetyl-L-serine acetate-lyase (adding hydrogen sulfide) (EC 2.5.1.47, 2.5.1.49), encoded by pfla:Pflav_073950 or gvg:HMPREF0421_21031.
- 3 H2O + NADP + H2S <-> NADPH + 5 H+ + Sulfite in the cytosol. Hydrogen Sulfide Nadp Oxidoreductase, no gene assigned.
- Dethiobiotin + L-Cysteine -> L-Alanine + 2 H+ + BIOT in the cytosol. biotin synthase (ala-L producing), no gene assigned.
- ATP + D-Fructose <-> ADP + H+ + D-fructose-6-phosphate in the cytosol. Fructokinase (EC 2.7.1.1, 2.7.1.4), encoded by gvh:HMPREF9231_0350.
- tRNA with a 3' cytidine + CTP <-> tRNA with a 3' CC + PPi + H+ in the cytosol. CTP:tRNA cytidylyltransferase (EC 2.7.7.72), encoded by chu:CHU_2535.
- tRNA with a 3' CC + ATP <-> tRNA with a 3' CCA end + PPi + H+ in the cytosol. ATP:tRNA adenylyltransferase (EC 2.7.7.72), encoded by chu:CHU_2535.
- H2O + NAD + UDP-glucose -> UDPglucuronate + NADH + 4 H+ in the cytosol. Udp Glucose Nad 6 Oxidoreductase, encoded by sst:SSUST3_0748.
- dTDPglucose <-> dTDP-galactose in the cytosol. dTDPglucose 4-epimerase (EC 5.1.3.2), encoded by gvg:HMPREF0421_21174 or con:TQ29_09885.
- ATP + N-Acetyl-beta-D-glucosamine <-> 2-acetamido-2-deoxy-1-O-phosphonato-alpha-D-glucopyranose + ADP + H+ in the cytosol. ATP:N-acetyl-D-glucosamine 1-phosphotransferase (EC 2.7.1.162), encoded by mro:MROS_1678.
- 3 Quinolinate + H+ + 5 PRPP -> 6 PPi + 13 CO + 3 Nicotinate ribonucleotide in the cytosol. Nicotinate Nucleotide Pyrophosphate Phosphoribosyltransferase Carboxylating, no gene assigned.
- 2,5-Diaminopentanoate + Carbamoylphosphate -> Phosphate + H+ + Citrulline in the cytosol. ornithine carbamoyltransferase (EC 2.1.3.3), no gene assigned.
- H+ + Glycerol-3-phosphate + Palmitoyl-CoA <-> 1-hexadecanoyl-sn-glycerol 3-phosphate + CoA in the cytosol. Glycerol-3-Phosphate: Acyl-Coa Acyltransferase (16:0) (EC 2.3.1.15), no gene assigned.
- Palmitoyl-CoA + 1-hexadecanoyl-sn-glycerol 3-phosphate <-> 1,2-dihexadecanoyl-sn-glycerol 3-phosphate + CoA in the cytosol. palmitoyl-1-acylglycerol-3-phosphate O-acyltransferase (EC 2.3.1.51), no gene assigned.
- ATP + 1,2-Diacyl-sn-glycerol dihexadecanoyl <-> ADP + 1,2-dihexadecanoyl-sn-glycerol 3-phosphate in the cytosol. diacylglycerol kinase (n-C16:0) (EC 2.7.1.107), no gene assigned.
- CDP-1,2-dihexadecanoylglycerol + H2O <-> CMP + H+ + 1,2-dihexadecanoyl-sn-glycerol 3-phosphate in the cytosol. CDP-Diacylglycerol pyrophostatase (n-C16:0) (EC 3.6.1.26), no gene assigned.
- CTP + Sedoheptulose7-phosphate <-> H+ + CDP + Sedoheptulose 1,7-bisphosphate in the cytosol. CTP:Sedoheptulose 7-phosphate 1-phosphotransferase (EC 2.7.1.11), no gene assigned.
- UTP + Sedoheptulose7-phosphate <-> UDP + H+ + Sedoheptulose 1,7-bisphosphate in the cytosol. UTP:Sedoheptulose 7-phosphate 1-phosphotransferase (EC 2.7.1.11), no gene assigned.
- 1,2-Diacyl-sn-glycerol ditetradecanoyl + UDP-glucose <-> UDP + Monoglucosyl-1,2 dimyristoylglycerol in the cytosol. myristoyl-UDP-glucosyltransferase (monoglucosyl), no gene assigned.
- 0.005 Phosphatidylglycerophosphate ditetradecanoyl + 0.005 Phosphatidylglycerophosphate dihexadecanoyl + 0.005 Phosphatidylglycerol dioctadecanoyl + 0.005 Diglucosyl-1,2 dipalmitoylglycerol + 0.005 Diglucosyl-1,2 dimyristoylglycerol + 0.005 Monoglucosyl-1,2 dipalmitoylglycerol + 0.005 Monoglucosyl-1,2 dimyristoylglycerol -> Lipid in the cytosol. Lipid composition, no gene assigned.
- UDP-glucose + Monoglucosyl-1,2 dimyristoylglycerol <-> UDP + Diglucosyl-1,2 dimyristoylglycerol in the cytosol. myristoyl-UDP-glucosyltransferase (diglucosyl), no gene assigned.
- ATP + 1,2-Diacyl-sn-glycerol ditetradecanoyl <-> 1,2-ditetradecanoyl-sn-glycerol 3-phosphate + ADP in the cytosol. diacylglycerol kinase (n-C14:0) (EC 2.7.1.107), no gene assigned.
- CDP-1,2-ditetradecanoylglycerol + H2O <-> CMP + H+ + 1,2-ditetradecanoyl-sn-glycerol 3-phosphate in the cytosol. CDP-Diacylglycerol pyrophostatase (n-C14:0) (EC 3.6.1.26), no gene assigned.
- 1-tetradecanoyl-sn-glycerol 3-phosphate + H+ + Myristoyl-ACP <-> 1,2-ditetradecanoyl-sn-glycerol 3-phosphate + ACP in the cytosol. 1-tetradecanoyl-sn-glycerol 3-phosphate O-acyltransferase (n-C14:0) (EC 2.3.1.51), no gene assigned.
- Glycerol-3-phosphate + Myristoyl-ACP <-> 1-tetradecanoyl-sn-glycerol 3-phosphate + ACP in the cytosol. glycerol-3-phosphate acyltransferase (C14:0) (EC 2.3.1.15), no gene assigned.
- ADP + GTP + H+ <-> H2O + Phosphate + AppppA in the cytosol. 5',5'''-P-1,P-4-tetraphosphate phosphorylase, no gene assigned.
- L-alanine-D-glutamate-meso-2,6-diaminoheptanedioate-D-alanine + H2O <-> D-Alanine + L-alanine-D-glutamate-meso-2,6-diaminoheptanedioate in the cytosol. tetrapeptide L,D-carboxypeptidase, no gene assigned.
- L-alanine-D-glutamate-meso-2,6-diaminoheptanedioate + ATP + UDP-MurNAc <-> ADP + Phosphate + H+ + UDP-N-acetylmuramoyl-L-alanyl-D-gamma-glutamyl-meso-2-6-diaminopimelate in the cytosol. UDP-N-acetylmuramate:L-alanyl-gamma-D-glutamyl-meso-diaminopimelate ligase, no gene assigned.
- dATP + 0.5 dCTP + TTP + 0.5 dGTP + 4 ATP + H2O -> DNA replication + 4 ADP + 4 Phosphate + PPi in the cytosol. DNA replication, no gene assigned.
- ProtoporphyrinogenIX <-> 6 H+ + Protoporphyrin in the cytosol. protoporphyrinogen oxidase anaerobic, no gene assigned.
- 3 O2 + 6 H+ + ProtoporphyrinogenIX <-> 6 H2O + Protoporphyrin in the cytosol. Protoporphyrinogen oxidase (EC 1.3.3.4), no gene assigned.
- Isopentenyldiphosphate + Farnesylfarnesylgeraniol -> Solanesyl diphosphate + PPi + H+ in the cytosol. (E)-Octaprenyl-Diphosphate:Isopentenyl-Diphosphate Octaprenyltranstransferase (EC 2.5.1.-, 2.5.1.84, 2.5.1.85), no gene assigned.
- Solanesyl diphosphate + Isopentenyldiphosphate -> PPi + H+ + (2E,6E,10E,14E,18E,22E,26E,30E,34E)-3,7,11,15,19,23,27,31,35,39-decamethyltetraconta-2,6,10,14,18,22,26,30,34,38-decaen-1-yl diphosphate in the cytosol. OPPSYN-RXN (EC 2.5.1.-), no gene assigned.
- (2E,6E,10E,14E,18E,22E,26E,30E,34E)-3,7,11,15,19,23,27,31,35,39-decamethyltetraconta-2,6,10,14,18,22,26,30,34,38-decaen-1-yl diphosphate + Isopentenyldiphosphate -> PPi + H+ + Bactoprenyl diphosphate in the cytosol. undecaprenyl-diphosphate synthase, no gene assigned.
- (E,E,E,E,E,E,E,Z,Z) Decaprenyl diphosphate + Isopentenyldiphosphate <-> PPi + H+ + Bactoprenyl diphosphate in the cytosol. undecaprenyl-diphosphate synthase, no gene assigned.
- Fructoselysine 6-phosphate + H2O <-> L-Lysine + 6-O-phosphonato-alpha-D-glucopyranose in the cytosol. R08125 (EC 3.5.-.-), no gene assigned.
- NADP + 6-O-phosphonato-alpha-D-glucopyranose <-> NADPH + H+ + 6-phospho-D-glucono-1-5-lactone in the cytosol. Glucose 6-Phosphate Dehydrogenase (G6P-A) (EC 1.1.1.49), encoded by gvg:HMPREF0421_21326.
- 1,2-Diacyl-sn-glycerol dihexadecanoyl + UDP-glucose <-> UDP + Monoglucosyl-1,2 dipalmitoylglycerol in the cytosol. palmitoyl-UDP-glucosyltransferase (monoglucosyl), no gene assigned.
- UDP-glucose + Monoglucosyl-1,2 dipalmitoylglycerol <-> UDP + Diglucosyl-1,2 dipalmitoylglycerol in the cytosol. palmitoyl-UDP-glucosyltransferase (diglucosyl), no gene assigned.
- H2O + CoA -> Adenosine 3-5-bisphosphate + 2 H+ + Phosphopantetheine in the cytosol. acyl carrier protein synthase, mitochondrial, no gene assigned.
- Adenosine 3-5-bisphosphate + H2O -> Phosphate + AMP in the cytosol. 3'(2'),5'-BISPHOSPHATE-NUCLEOTIDASE-RXN (EC 3.1.3.7), encoded by kst:KSMBR1_2007 or dal:Dalk_2742 or gvg:HMPREF0421_20492.
- 3 H2O + 3 NADPH + Selenide <-> 3 NADP + 10 H+ + Selenite in the cytosol. Hydrogen selenide:NADP+ oxidoreductase (EC 1.8.1.2), no gene assigned.
- 3 H2O + Selenide + 6 Oxidizedferredoxin <-> 7 H+ + Selenite + 6 Reducedferredoxin in the cytosol. Hydrogen-sulfide:ferredoxin oxidoreductase (EC 1.8.7.1), no gene assigned.
- L-Prolinylglycine + H2O -> Glycine + 2 H+ + L-Proline in the cytosol. aminopeptidase (pro-gly) (EC 3.4.11.2), no gene assigned.
- N-Acetyl-beta-D-mannosaminyl-1,4-N-acetyl-D- glucosaminyldiphosphoundecaprenol + CDPglycerol -> Teichoic acid + CMP in the cytosol. Teichoic acid biosynthesis, no gene assigned.
- 1.5 generic peptidoglycan (mass) + 0.05 Teichoic acid -> Cell Wall polymer in the cytosol. Gram positive cell wall biosynthesis, no gene assigned.
- CDP-1,2-dihexadecanoylglycerol + Glycerol-3-phosphate <-> CMP + Phosphatidylglycerophosphate dihexadecanoyl in the cytosol. Phosphatidylglycerol synthase (n-C16:0) (EC 2.7.8.5), no gene assigned.
- Tetradecenoyl-CoA + 6 H2O + 6 NAD + 5 O2 + 6 CoA <-> 6 NADH + 7 Acetyl-CoA + 5 H2O2 + 7 H+ in the cytosol. Fatty acid oxidation (double bond on odd num. carbon), peroxisomal, no gene assigned.
- Lignoceroyl-CoA + 3 H2O + 3 NAD + 3 O2 + 3 CoA <-> 3 NADH + 3 Acetyl-CoA + 3 H2O2 + 3 H+ + strcoa in the cytosol. fatty acid oxidation (tetradecansoyl-CoA), peroxisomal, no gene assigned.
- H+ + strcoa + 1-octadecanoyl-sn-glycerol 3-phosphate <-> CoA + 1,2-dioctadecanoyl-sn-glycerol 3-phosphate in the cytosol. stearoyl-1-acylglycerol-3-phosphate O-acyltransferase (EC 2.3.1.51), no gene assigned.
- cardiolipin tetraoctadecanoyl + H2O <-> 1,2-dioctadecanoyl-sn-glycerol 3-phosphate + Phosphatidylglycerol dioctadecanoyl in the cytosol. cardiolipin hydrolase (periplasm, n-C18:0), no gene assigned.
- 2 Phosphatidylglycerol dioctadecanoyl <-> cardiolipin tetraoctadecanoyl + Glycerol in the cytosol. cardiolipin synthase (periplasmic, n-C18:0), no gene assigned.
- ATP + CoA + tetracosanoate -> Lignoceroyl-CoA + PPi + AMP + H+ in the cytosol. fatty-acid--CoA ligase (n-C24:0), peroxisomal, no gene assigned.
- 0.5 CTP + 0.5 UTP + 2 ATP + 0.5 GTP + H2O -> RNA transcription + 2 ADP + 2 Phosphate + PPi in the cytosol. RNA transcription, no gene assigned.
- UTP + N-Acetyl-D-glucosamine1-phosphate <-> UDP-N-acetyl-D-mannosamine + PPi in the cytosol. Utp-Monosaccharide-1-Phosphate Uridylyltransferase (EC 2.7.7.64), no gene assigned.
- Undecaprenyl-diphospho-N-acetylmuramoyl-(N-acetylglucosamine)-L-alanyl-gamma-D-glutamyl-L-lysyl-D-alanyl-D-alanine + Undecaprenyl-diphospho-N-acetylmuramoyl--N-acetylglucosamine-L-ala-D-glu-meso-2-6-diaminopimeloyl-D-ala-D-ala + 4 ATP + H2O -> generic peptidoglycan (mass) + Bactoprenyl diphosphate + 0.5 D-Alanine + 4 ADP + 4 Phosphate in the cytosol. Peptidoglycan synthesis, no gene assigned.
- Glycerol-3-phosphate + CDP-1,2-ditetradecanoylglycerol <-> CMP + Phosphatidylglycerophosphate ditetradecanoyl in the cytosol. Phosphatidylglycerol synthase (n-C14:0) (EC 2.7.8.5), no gene assigned.
- 2 K+ [extracellular] + H2O [extracellular] + ATP [cytosol] + 3 Na+ [extracellular] <-> 2 K+ [cytosol] + 3 Na+ [cytosol] + ADP [cytosol] + Phosphate [cytosol] + H+ [cytosol]. Sodium Pump (EC 3.6.3.9, 7.2.2.l), no gene assigned.
- 7 Isopentenyldiphosphate + Farnesyldiphosphate <-> (E,E,E,E,E,E,E,Z,Z) Decaprenyl diphosphate + 7 PPi + 7 H+ in the cytosol. Decaprenyl diphosphate synthase, no gene assigned.
- NAD + 2 Formate + 2 Oxidized-ferredoxins <-> NADH + 2 CO2 + H+ + 2 Reduced-ferredoxins in the cytosol. rxn41785_c (EC 1.17.1.11), no gene assigned.
- 40 H2O + 40 ATP + N2 + 12 Reduced-ferredoxins <-> 40 ADP + 40 Phosphate + 2 NH3 + 26 H+ + 3 H2 + 12 Oxidized-ferredoxins in the cytosol. rxn41598_c (EC 1.18.6.2), no gene assigned.